Pathway: Ribosome biogenesis in eukaryotes - Delftia sp. HK171
KEGG pathway dhk03008
Organism: Delftia sp. HK171 (Prokaryotes > Bacteria > Betaproteobacteria > Delftia)
Projected from a reference pathway through KEGG orthologs, so not all of it need apply to this organism.
Class: Genetic Information Processing > Translation

Ribosomes are the cellular factories responsible for making proteins. In eukaryotes, ribosome biogenesis involves the production and correct assembly of four rRNAs and about 80 ribosomal proteins. It requires hundreds of factors not present in the mature particle. In the absence of these proteins, ribosome biogenesis is stalled and cell growth is terminated even under optimal growth conditions. The primary pre-rRNA transcript is assembled into the 90S pre-ribosome, which contains both 40S and 60S assembly factors. Within this complex, the pre-rRNA is cleaved. pre-60S ribosomes are subjected to several sequential processing steps in the nucleoplasm involving numerous assembly intermediates before it is exported to the cytoplasm and matured into the 60S ribosomal subunit. The pre-40S ribosome is matured to the small ribosomal subunit in the cytoplasm by cleavage.

Genes
- BO996_24305: ribonuclease III [K03685; EC 3.1.26.3]
- BO996_24785: oligoribonuclease [K13288; EC 3.1.-.-]
